EMBL GEMs Bacteroides coprosuis DSM 18011: Threonine and Lysine Metabolism
Organism: Bacteroides coprosuis DSM 18011
12 reactions and 10 genes.
The model file names no subsystems; reactions are grouped by the subsystem or pathway that their identifiers have in BiGG, VMH, KEGG or MetaCyc, so a group may be only a fragment of its pathway.

reaction | equation | compartment | EC | gene rule | PMID
Aspartate kinase | L-Aspartate + ATP ⇌ 4-Phospho-L-aspartate + ADP | cytosol | 2.7.2.4 | WP_006744371.1 or WP_006745611.1 | -
Aspartate-semialdehyde dehydrogenase | L-Aspartate 4-semialdehyde + NADP+ + Phosphate ⇌ 4-Phospho-L-aspartate + H+ + NADPH | cytosol | 1.2.1.11 | WP_006743923.1 | -
L-allo-threonine dehydrogenase | L-Allo-threonine + NADP+ ⇌ L-2-Amino-3-oxobutanoate + H+ + NADPH | cytosol | 1.1.1.381 | WP_006744230.1 | -
Homoserine dehydrogenase (NADPH) | L-Homoserine + NADP+ ⇌ L-Aspartate 4-semialdehyde + H+ + NADPH | cytosol | 1.1.1.3 | WP_006745611.1 | -
Dihydrodipicolinate synthase | L-Aspartate 4-semialdehyde + Pyruvate → 2,3-Dihydrodipicolinate + H+ + 2 H2O | cytosol | - | WP_006744909.1 | -
Dihydrodipicolinate reductase (NADPH) | 2,3-Dihydrodipicolinate + H+ + NADPH → NADP+ + 2,3,4,5-Tetrahydrodipicolinate | cytosol | 1.3.1.26 | WP_006743706.1 | -
Tetrahydrodipicolinate succinylase | H2O + Succinyl-CoA + 2,3,4,5-Tetrahydrodipicolinate → CoA + N-Succinyl-2-L-amino-6-oxoheptanedioate | cytosol | 2.3.1.117 | WP_006745198.1 | -
Succinyldiaminopimelate transaminase | 2-Oxoglutarate + N-Succinyl-LL-2,6-diaminoheptanedioate ⇌ L-Glutamate + N-Succinyl-2-L-amino-6-oxoheptanedioate | cytosol | 2.6.1.17 | WP_006743508.1 | -
Succinyl-diaminopimelate desuccinylase | H2O + N-Succinyl-LL-2,6-diaminoheptanedioate → LL-2,6-Diaminoheptanedioate + Succinate | cytosol | 3.5.1.18 | - | -
Diaminopimelate epimerase | LL-2,6-Diaminoheptanedioate ⇌ Meso-2,6-Diaminoheptanedioate | cytosol | 5.1.1.7 | - | -
Diaminopimelate decarboxylase | Meso-2,6-Diaminoheptanedioate + H+ → CO2 + L-Lysine | cytosol | 4.1.1.20 | WP_006744372.1 | -
Threonine synthase | H2O + O-Phospho-L-homoserine → Phosphate + L-Threonine | cytosol | 4.2.3.1 | WP_006745609.1 | -

Genes: WP_006743923.1, WP_006744371.1, WP_006745611.1, WP_006744230.1, WP_006744372.1, WP_006743706.1, WP_006744909.1, WP_006743508.1, WP_006745198.1, WP_006745609.1